Path2Models BMID000000142294: Biotin metabolism
Organism: Methanolobus psychrophilus R15
2 reactions and 1 gene.
The model assigns no subsystems; reactions are grouped by the KEGG pathway of their KEGG reaction, so a group may be only a fragment of its pathway. Arrows are two-way because the pipeline did not curate directions.

reaction | equation | compartment | EC | gene rule | PMID
MNXR48741_i: Biotinyl-5'-AMP:apo-[carboxylase] ligase (AMP-forming) | H(+) + AMP + Holo-[carboxylase] <-> biotinyl-5'-AMP + Apo-[carboxylase] | intracellular | 6.3.4.10, 6.3.4.11, 6.3.4.15, 6.3.4.9 | Mpsy_0928 | -
MNXR934_i: biotin:CoA ligase (AMP-forming) | H(+) + ATP + biotin <-> diphosphate(3-) + biotinyl-5'-AMP | intracellular | 6.2.1.11, 6.3.4.10, 6.3.4.11, 6.3.4.15, 6.3.4.9 | Mpsy_0928 | -